Bacterial invasion of epithelial cells - Salmonella enterica subsp. enterica serovar Typhimurium ST4/74
KEGG pathway seb05100
Organism: Salmonella enterica subsp. enterica serovar Typhimurium ST4/74 (Prokaryotes > Bacteria > Enterobacteria > Salmonella)
The steps and any description are KEGG's general ones. This genome's genes are matched to them by orthology.
Class: Human Diseases > Infectious disease: bacterial

Many pathogenic bacteria can invade phagocytic and non-phagocytic cells and colonize them intracellularly, then become disseminated to other cells. Invasive bacteria induce their own uptake by non-phagocytic host cells (e.g. epithelial cells) using two mechanisms referred to as zipper model and trigger model. Listeria, Staphylococcus, Streptococcus, and Yersinia are examples of bacteria that enter using the zipper model. These bacteria express proteins on their surfaces that interact with cellular receptors, initiating signalling cascades that result in close apposition of the cellular membrane around the entering bacteria. Shigella and Salmonella are the examples of bacteria entering cells using the trigger model. These bacteria use type III secretion systems to inject protein effectors that interact with the actin cytoskeleton.

Genes
sinH (STM474_2619): intimin-like protein [K13735]
sipD (STM474_3022): translocation machinery component [K13287]
sipC (STM474_3023): translocation machinery component [K13286]
sipB (STM474_3024): cell invasion protein [K13285]
sopD (STM474_3087): Sop effector protein SopD [K13739]
sipA (STM474_3021): secreted effector protein [K13284]
sptP (STM474_3017): protein tyrosine phosphatase/GTPase activating protein [K13740]
sopE2 (STM474_1879): type III-secreted effector protein [K13741]
STM474_2826: invasion-associated secreted protein [K13741]
sopB (STM474_1083): secreted effector protein [K13085; EC 3.1.3.78]
